One subsystem of Path2Models BMID000000141167, a genome-scale metabolic model of Thermobifida fusca (strain YX): 16 reactions and 31 genes.
The model assigns no subsystems; reactions are grouped by the KEGG pathway of their KEGG reaction, so a group may be only a fragment of its pathway. Arrows are two-way because the pipeline did not curate directions.

- H2O + dioxygen + 4-Imidazolone-5-propanoate ⇌ hydrogen peroxide + hydantoin-5-propionate in the intracellular. 4-imidazolone-5-propanoate:oxygen oxidoreductase (EC 1.14.13.-, 1.17.3.2), encoded by TFU_RS08340.
- H(+) + H2O + 4-Imidazolone-5-propanoate ⇌ H(+) + N-formimidoyl-L-glutamate(1-) in the intracellular. 4-imidazolone-5-propanoate amidohydrolase (EC 3.5.2.7), encoded by TFU_RS04085 or MetaCyc_GI42_837_MONOMER.
- ATP + 5-phosphoribosyl diphosphate ⇌ diphosphate(3-) + 1-(5-phospho-D-ribosyl)-ATP in the intracellular. 1-(5-phospho-D-ribosyl)-ATP:diphosphate phospho-alpha-D-ribosyl-transferase (EC 2.4.2.17), encoded by hisG or MetaCyc_GI42_180_MONOMER.
- H(+) + diphosphate(3-) + 1-(5-phosphoribosyl)-5'-AMP ⇌ 1-(5-phospho-D-ribosyl)-ATP + H2O in the intracellular. Phosphoribosyl-ATP pyrophosphohydrolase (EC 3.6.1.31), encoded by TFU_RS00865 or MetaCyc_GI42_181_MONOMER.
- 3-(imidazol-4-yl)-2-oxopropyl phosphate(2-) + L-glutamate ⇌ L-histidinol phosphate(1-) + 2-oxoglutarate in the intracellular. 5-Amino-2-oxopentanoate:2-oxoglutarate aminotransferase (EC 2.6.1.9), encoded by TFU_RS05750 or cobC or hisC or MetaCyc_GI42_1169_MONOMER.
- H(+) + H2O + 4-oxoglutaramate ⇌ H(+) + NH4(+) + 2-oxoglutarate in the intracellular. R00270, no gene assigned.
- L-histidinol(1+) + phosphate ⇌ L-histidinol phosphate(1-) + H2O in the intracellular. L-Histidinol-phosphate phosphohydrolase (EC 3.1.3.15), encoded by hisN or MetaCyc_GI42_555_MONOMER.
- 3-(imidazol-4-yl)-2-oxopropyl phosphate(2-) + H2O ⇌ D-erythro-1-(imidazol-4-yl)glycerol 3-phosphate(2-) in the intracellular. D-erythro-1-(Imidazol-4-yl)glycerol 3-phosphate hydro-lyase (EC 4.2.1.19), encoded by hisB or MetaCyc_GI42_1170_MONOMER.
- H(+) + D-erythro-1-(imidazol-4-yl)glycerol 3-phosphate(2-) + 5-amino-1-(5-phospho-D-ribosyl)imidazole-4-carboxamide(2-) + L-glutamate ⇌ 5-[(5-phospho-1-deoxy-D-ribulos-1-ylimino)methylamino]-1-(5-phospho-D-ribosyl)imidazole-4-carboxamide + L-glutamine zwitterion in the intracellular. R04558 (EC 2.4.2.-, 4.1.3.-), encoded by hisF or hisH or MetaCyc_GI42_1172_MONOMER or MetaCyc_GI42_1174_MONOMER.
- 1-(5-phospho-D-ribosyl)-5-[(5-phospho-D-ribosylamino)methylideneamino]imidazole-4-carboxamide(4-) ⇌ 5-[(5-phospho-1-deoxy-D-ribulos-1-ylimino)methylamino]-1-(5-phospho-D-ribosyl)imidazole-4-carboxamide in the intracellular. N-(5'-Phospho-D-ribosylformimino)-5-amino-1- (5''-phospho-D-ribosyl)-4-imidazolecarboxamide ketol-isomerase (EC 5.3.1.16), encoded by priA or MetaCyc_GI42_1173_MONOMER.
- 1-(5-phospho-D-ribosyl)-5-[(5-phospho-D-ribosylamino)methylideneamino]imidazole-4-carboxamide(4-) ⇌ 1-(5-phosphoribosyl)-5'-AMP + H2O in the intracellular. 1-(5-phospho-D-ribosyl)-AMP 1,6-hydrolase (EC 3.5.4.19), encoded by hisI or MetaCyc_GI42_1177_MONOMER.
- H(+) + S-adenosyl-L-homocysteine + N(pros)-methyl-L-histidine ⇌ L-histidine zwitterion + S-adenosyl-L-methionine in the intracellular. S-adenosyl-L-methionine:L-histidine N-methyltransferase (EC 2.1.1.-), encoded by rsmD or TFU_RS09485 or TFU_RS11215.
- H2O + L-histidinal + NAD(+) ⇌ 2 H(+) + NADH(2-) + L-histidine zwitterion in the intracellular. L-histidinal:NAD+ oxidoreductase (EC 1.1.1.23), encoded by hisD or MetaCyc_GI42_1168_MONOMER.
- 2 H(+) + NADH(2-) + imidazole-4-acetate ⇌ imidazole-4-acetaldehyde + H2O + NAD(+) in the intracellular. Imidazole acetaldehyde:NAD+ oxidoreductase (EC 1.2.1.3), encoded by TFU_RS03705 or TFU_RS12885 or MetaCyc_GI42_2622_MONOMER.
- H(+) + NADH(2-) + L-histidinal ⇌ L-histidinol(1+) + NAD(+) in the intracellular. L-Histidinol:NAD+ oxidoreductase (EC 1.1.1.23), encoded by hisD or MetaCyc_GI42_1168_MONOMER.
- H(+) + H2O + 4-Imidazolone-5-propanoate ⇌ H(+) + formyl-isoglutamine in the intracellular. R04282, no gene assigned.

Subsystem: Histidine metabolism